Amino sugar and nucleotide sugar metabolism in an organism or community that the file does not name
Subsystem of StreptococcusLutetiensis.mdl (vicru93/Community-scale-metabolic-modelling-in-AD), a genome-scale metabolic model of an organism or community that the file does not name. It holds 11 reactions and 16 genes.
The model file names no subsystems; reactions are grouped by the subsystem or pathway that their identifiers have in BiGG, VMH, KEGG or MetaCyc, so a group may be only a fragment of its pathway.

1. CTP:N-acetylneuraminate cytidylyltransferase, EC 2.7.7.43
   CTP + Neu5Ac => PPi + H+ + CMP-N-acetylneuraminate  (cytosol)
   Genes: REF_Streptococcus_lutetiensis_RAST.CDS.925

2. N-Acetyl-D-glucosamine-6-phosphate amidohydrolase, EC 3.5.1.25
   H2O + N-Acetyl-D-glucosamine 6-phosphate <=> Acetate + D-Glucosamine phosphate  (cytosol)
   Genes: REF_Streptococcus_lutetiensis_RAST.CDS.341_mRNA and REF_Streptococcus_lutetiensis_RAST.CDS.341

3. D-glucosamine-6-phosphate aminohydrolase (ketol isomerizing), EC 3.5.99.6
   H2O + D-Glucosamine phosphate => NH3 + D-fructose-6-phosphate  (cytosol)
   Genes: REF_Streptococcus_lutetiensis_RAST.CDS.524 and REF_Streptococcus_lutetiensis_RAST.CDS.524_mRNA

4. D-Glucosamine 1-phosphate 1,6-phosphomutase, EC 5.4.2.10
   D-Glucosamine1-phosphate <=> D-Glucosamine phosphate  (cytosol)
   Genes: REF_Streptococcus_lutetiensis_RAST.CDS.1158_mRNA and REF_Streptococcus_lutetiensis_RAST.CDS.1158

5. ATP:N-acyl-D-mannosamine 6-phosphotransferase, EC 2.7.1.60
   ATP + N-Acetyl-D-mannosamine => ADP + H+ + N-Acetylmannosamine 6-phosphate  (cytosol)
   Genes: REF_Streptococcus_lutetiensis_RAST.CDS.165 and REF_Streptococcus_lutetiensis_RAST.CDS.165_mRNA

6. UDP-N-acetylmuramate:NADP+ oxidoreductase, EC 1.3.1.98, 1.1.1.158
   NADP + UDP-MurNAc <=> NADPH + H+ + UDP-N-acetylglucosamine enolpyruvate  (cytosol)
   Genes: (REF_Streptococcus_lutetiensis_RAST.CDS.952 and REF_Streptococcus_lutetiensis_RAST.CDS.952_mRNA) or REF_Streptococcus_lutetiensis_RAST.CDS.952

7. Acetyl-CoA:D-glucosamine-1-phosphate N-acetyltransferase, EC 2.3.1.157
   Acetyl-CoA + D-Glucosamine1-phosphate => CoA + H+ + N-Acetyl-D-glucosamine1-phosphate  (cytosol)
   Genes: REF_Streptococcus_lutetiensis_RAST.CDS.1335

8. UTP:N-acetyl-alpha-D-glucosamine-1-phosphate uridylyltransferase, EC 2.7.7.23
   UTP + N-Acetyl-D-glucosamine1-phosphate => PPi + UDP-N-acetylglucosamine  (cytosol)
   Genes: REF_Streptococcus_lutetiensis_RAST.CDS.1335

9. Phosphoenolpyruvate:UDP-N-acetyl-D-glucosamine 1-carboxyvinyl-transferase, EC 2.5.1.7
   UDP-N-acetylglucosamine + Phosphoenolpyruvate => Phosphate + UDP-N-acetylglucosamine enolpyruvate  (cytosol)
   Genes: REF_Streptococcus_lutetiensis_RAST.CDS.591 and REF_Streptococcus_lutetiensis_RAST.CDS.573 and REF_Streptococcus_lutetiensis_RAST.CDS.591_mRNA and REF_Streptococcus_lutetiensis_RAST.CDS.573_mRNA

10. UDP-N-acetyl-D-glucosamine 4-epimerase, EC 5.1.3.7, 5.1.3.2
   UDP-N-acetylglucosamine => UDP-N-acetyl-D-galactosamine  (cytosol)

11. UDP-N-acetyl-D-glucosamine 2-epimerase, EC 5.1.3.14
   UDP-N-acetylglucosamine => UDP-N-acetyl-D-mannosamine  (cytosol)

Genes: REF_Streptococcus_lutetiensis_RAST.CDS.925, REF_Streptococcus_lutetiensis_RAST.CDS.341_mRNA, REF_Streptococcus_lutetiensis_RAST.CDS.341, REF_Streptococcus_lutetiensis_RAST.CDS.165, REF_Streptococcus_lutetiensis_RAST.CDS.165_mRNA, REF_Streptococcus_lutetiensis_RAST.CDS.524, REF_Streptococcus_lutetiensis_RAST.CDS.524_mRNA, REF_Streptococcus_lutetiensis_RAST.CDS.952, REF_Streptococcus_lutetiensis_RAST.CDS.952_mRNA, REF_Streptococcus_lutetiensis_RAST.CDS.591, REF_Streptococcus_lutetiensis_RAST.CDS.573, REF_Streptococcus_lutetiensis_RAST.CDS.591_mRNA, REF_Streptococcus_lutetiensis_RAST.CDS.573_mRNA, REF_Streptococcus_lutetiensis_RAST.CDS.1335, REF_Streptococcus_lutetiensis_RAST.CDS.1158_mRNA, REF_Streptococcus_lutetiensis_RAST.CDS.1158